Pathway: Glycolysis / Gluconeogenesis - Chlamydia psittaci 08DC60
KEGG pathway cht00010
Organism: Chlamydia psittaci 08DC60 (Prokaryotes > Bacteria > Chlamydiota > Chlamydia)
Derived from the reference map by orthology, which does not show that the pathway is active here.
Class: Metabolism > Carbohydrate metabolism

Glycolysis is the process of converting glucose into pyruvate and generating small amounts of ATP (energy) and NADH (reducing power). It is a central pathway that produces important precursor metabolites: six-carbon compounds of glucose-6P and fructose-6P and three-carbon compounds of glycerone-P, glyceraldehyde-3P, glycerate-3P, phosphoenolpyruvate, and pyruvate. Acetyl-CoA, another important precursor metabolite, is produced by oxidative decarboxylation of pyruvate. When the enzyme genes of this pathway are examined in completely sequenced genomes, the reaction steps of three-carbon compounds from glycerone-P to pyruvate form a conserved core module, which is found in almost all organisms and which sometimes contains operon structures in bacterial genomes. Gluconeogenesis is a synthesis pathway of glucose from noncarbohydrate precursors. It is essentially a reversal of glycolysis with minor variations of alternative paths.

Glycolysis, core module involving three-carbon compounds (module M00002, complete in this genome):
Step 1: Glycerone phosphate <=> D-Glyceraldehyde 3-phosphate. D-Glyceraldehyde 3-phosphate <=> Glycerone phosphate (R01015, EC 5.3.1.1). Catalysed by triosephosphate isomerase (TIM): tpiA (CPS0D_0348).
Step 2: D-Glyceraldehyde 3-phosphate <=> 3-Phospho-D-glyceroyl phosphate. D-Glyceraldehyde 3-phosphate + Orthophosphate + NAD+ <=> 3-Phospho-D-glyceroyl phosphate + NADH + H+ (R01061, EC 1.2.1.12). Catalysed by glyceraldehyde 3-phosphate dehydrogenase (phosphorylating): gap (CPS0D_0129).
Step 3: 3-Phospho-D-glyceroyl phosphate <=> 3-Phospho-D-glycerate. ATP + 3-Phospho-D-glycerate <=> ADP + 3-Phospho-D-glyceroyl phosphate (R01512, EC 2.7.2.3). Catalysed by phosphoglycerate kinase: CPS0D_0073.
Step 4: 3-Phospho-D-glycerate <=> 2-Phospho-D-glycerate. 2-Phospho-D-glycerate <=> 3-Phospho-D-glycerate (R01518, EC 5.4.2.11). Catalysed by 2,3-bisphosphoglycerate-dependent phosphoglycerate mutase: CPS0D_0976.
Step 5: 2-Phospho-D-glycerate <=> Phosphoenolpyruvate. 2-Phospho-D-glycerate <=> Phosphoenolpyruvate + H2O (R00658, EC 4.2.1.11). Catalysed by enolase 1/2/3: eno (CPS0D_1038).
Step 6: Phosphoenolpyruvate => Pyruvate. ATP + Pyruvate <=> ADP + Phosphoenolpyruvate (R00200, EC 2.7.1.40). Catalysed by pyruvate kinase: pyk (CPS0D_0732).

Pyruvate oxidation, pyruvate => acetyl-CoA (module M00307, complete in this genome):
Step 1: Pyruvate + Thiamin diphosphate => 2-(alpha-Hydroxyethyl)thiamine diphosphate. Pyruvate + Thiamin diphosphate <=> 2-(alpha-Hydroxyethyl)thiamine diphosphate + CO2 (R00014, EC 1.2.4.1). Catalysed by pyruvate dehydrogenase E1 component subunit alpha: pdhA (CPS0D_0524); pyruvate dehydrogenase E1 component subunit beta: CPS0D_0523.
Step 2: 2-(alpha-Hydroxyethyl)thiamine diphosphate + Enzyme N6-(lipoyl)lysine <=> [Dihydrolipoyllysine-residue acetyltransferase] S-acetyldihydrolipoyllysine + Thiamin diphosphate (R03270, EC 1.2.4.1). Catalysed by pyruvate dehydrogenase E1 component subunit alpha: pdhA; pyruvate dehydrogenase E1 component subunit beta: CPS0D_0523.
Step 3: [Dihydrolipoyllysine-residue acetyltransferase] S-acetyldihydrolipoyllysine <=> Acetyl-CoA + Enzyme N6-(dihydrolipoyl)lysine. Acetyl-CoA + Enzyme N6-(dihydrolipoyl)lysine <=> CoA + [Dihydrolipoyllysine-residue acetyltransferase] S-acetyldihydrolipoyllysine (R02569, EC 2.3.1.12). Catalysed by pyruvate dehydrogenase E2 component (dihydrolipoyllysine-residue acetyltransferase): CPS0D_0522.
  Alternative to steps 1-3: Pyruvate => Acetyl-CoA. Pyruvate + CoA + NAD+ <=> Acetyl-CoA + CO2 + NADH + H+ (R00209, EC 1.2.1.104). Catalysed by pyruvate dehydrogenase E1 component subunit alpha: pdhA; pyruvate dehydrogenase E1 component subunit beta: CPS0D_0523; dihydrolipoyl dehydrogenase: lpdA (CPS0D_1006); pyruvate dehydrogenase E2 component (dihydrolipoyllysine-residue acetyltransferase): CPS0D_0522.
Step 4: Enzyme N6-(dihydrolipoyl)lysine <=> Enzyme N6-(lipoyl)lysine. Enzyme N6-(dihydrolipoyl)lysine + NAD+ <=> Enzyme N6-(lipoyl)lysine + NADH + H+ (R07618, EC 1.8.1.4). Catalysed by dihydrolipoyl dehydrogenase: lpdA.

Glycolysis (Embden-Meyerhof pathway), glucose => pyruvate (module M00001, partly present):
Step 1: alpha-D-Glucose => alpha-D-Glucose 6-phosphate. Reaction R01786 or R02189 or R09085. No gene is listed for this step.
Step 2: alpha-D-Glucose 6-phosphate <=> D-Fructose 6-phosphate (R13199, EC 5.3.1.9). Catalysed by glucose-6-phosphate isomerase: CPS0D_0796.
Step 3: D-Fructose 6-phosphate => D-Fructose 1,6-bisphosphate. ATP + D-Fructose 6-phosphate <=> ADP + D-Fructose 1,6-bisphosphate (R00756, EC 2.7.1.11). Catalysed by 6-phosphofructokinase 1: CPS0D_0655.
Step 4: D-Fructose 1,6-bisphosphate <=> Glycerone phosphate + D-Glyceraldehyde 3-phosphate (R01068, EC 4.1.2.13). Catalysed by fructose-bisphosphate aldolase, class I: CPS0D_0547.
Step 5: Glycerone phosphate <=> D-Glyceraldehyde 3-phosphate. Reaction R01015 (tpiA), as in step 1 of module M00002.
Step 6: D-Glyceraldehyde 3-phosphate <=> 3-Phospho-D-glyceroyl phosphate. Reaction R01061 (gap), as in step 2 of module M00002.
Step 7: 3-Phospho-D-glyceroyl phosphate <=> 3-Phospho-D-glycerate. Reaction R01512 (CPS0D_0073), as in step 3 of module M00002.
Step 8: 3-Phospho-D-glycerate <=> 2-Phospho-D-glycerate. Reaction R01518 (CPS0D_0976), as in step 4 of module M00002.
Step 9: 2-Phospho-D-glycerate <=> Phosphoenolpyruvate. Reaction R00658 (eno), as in step 5 of module M00002.
Step 10: Phosphoenolpyruvate => Pyruvate. Reaction R00200 (pyk), as in step 6 of module M00002.

Gluconeogenesis, oxaloacetate => fructose-6P (module M00003, partly present):
Step 1: Oxaloacetate => Phosphoenolpyruvate. GTP + Oxaloacetate <=> GDP + Phosphoenolpyruvate + CO2 (R00431, EC 4.1.1.32). Catalysed by phosphoenolpyruvate carboxykinase (GTP): CPS0D_0988. Alternatively: ITP + Oxaloacetate <=> IDP + Phosphoenolpyruvate + CO2 (R00726, EC 4.1.1.32). Catalysed by phosphoenolpyruvate carboxykinase (GTP): CPS0D_0988.
Step 2: Phosphoenolpyruvate <=> 2-Phospho-D-glycerate. Reaction R00658 (eno), as in step 5 of module M00002.
Step 3: 2-Phospho-D-glycerate <=> 3-Phospho-D-glycerate. Reaction R01518 (CPS0D_0976), as in step 4 of module M00002.
Step 4: 3-Phospho-D-glycerate <=> 3-Phospho-D-glyceroyl phosphate. Reaction R01512 (CPS0D_0073), as in step 3 of module M00002.
Step 5: 3-Phospho-D-glyceroyl phosphate <=> D-Glyceraldehyde 3-phosphate. Reaction R01061 (gap), as in step 2 of module M00002.
Step 6: D-Glyceraldehyde 3-phosphate <=> Glycerone phosphate. Reaction R01015 (tpiA), as in step 1 of module M00002.
Step 7: Glycerone phosphate + D-Glyceraldehyde 3-phosphate <=> D-Fructose 1,6-bisphosphate. Reaction R01068 (CPS0D_0547), as in step 4 of module M00001.
Step 8: D-Fructose 1,6-bisphosphate => D-Fructose 6-phosphate. Reaction R00762. No gene is listed for this step.

Further reactions:
  alpha-D-Glucose 6-phosphate <=> beta-D-Glucose 6-phosphate (R02739, EC 5.3.1.9). Catalysed by glucose-6-phosphate isomerase: CPS0D_0796.
  alpha-D-Glucose 6-phosphate <=> beta-D-Fructose 6-phosphate (R02740, EC 5.3.1.9). Catalysed by glucose-6-phosphate isomerase: CPS0D_0796.
  D-Fructose 6-phosphate <=> D-Fructose 1,6-bisphosphate. Diphosphate + D-Fructose 6-phosphate <=> Orthophosphate + D-Fructose 1,6-bisphosphate (R00764, EC 2.7.1.90). Catalysed by diphosphate-dependent phosphofructokinase: CPS0D_0657.

Modules complete in this genome:
  Glycolysis, core module involving three-carbon compounds (M00002)
  Pyruvate oxidation, pyruvate => acetyl-CoA (M00307)
